One subsystem of 765963.4 (emmamglass/PATHGENN), a genome-scale metabolic model of Helicobacter pylori PeCan4: 15 reactions and 10 genes.
The model file names no subsystems; reactions are grouped by the subsystem or pathway that their identifiers have in BiGG, VMH, KEGG or MetaCyc, so a group may be only a fragment of its pathway.
Gene identifiers with a prefix, such as hpc:HPPC_02460, appear to be sequence matches in KEGG and can belong to other species.

- Lecithin + H2O ⇌ 2-Lysolecithin + Fatty acid + H+ in the cytosol. Phosphatidylcholine 2-acylhydrolase (EC 3.1.1.4), encoded by hpc:HPPC_02460.
- H2O + Lecithin ⇌ 3-Lysolecithin + H+ + Fatty acid in the cytosol. Phosphatidylcholine 1-acylhydrolase (EC 3.1.1.32), encoded by hpc:HPPC_02460.
- ps_BS + H2O ⇌ 2-Acyl-sn-glycero-3-phosphoserine + Carboxylic acid + H+ in the cytosol. Phosphatidylserine 1-acylhydrolase (EC 3.1.1.32), encoded by hpc:HPPC_02460.
- Phosphatidylethanolamine + H2O ⇌ L-2-Lysophosphatidylethanolamine + Carboxylic acid + H+ in the cytosol. Phosphatidylethanolamine 2-acylhydrolase (EC 3.1.1.4), encoded by hpc:HPPC_02460.
- H2O + Phosphatidylethanolamine ⇌ L-1-Lysophosphatidylethanolamine + Carboxylic acid + H+ in the cytosol. Phosphatidylethanolamine 1-acylhydrolase (EC 3.1.1.32), encoded by hpc:HPPC_02460.
- H+ + ps_BS ⇌ CO2 + Phosphatidylethanolamine in the cytosol. Phsophatidyl-L-serine carboxy-lyase (EC 4.1.1.65), encoded by lbj:LBJ_1632 or hhq:HPSH169_06750.
- H2O + Phosphatidylethanolamine ⇌ H+ + Aminoethanol + 1,2-diacyl-sn-glycerol 3-phosphate in the cytosol. Phosphatidylethanolamine phosphatidohydrolase (EC 3.1.4.4), encoded by hmr:Hipma_0927.
- H2O + Lecithin ⇌ Choline + H+ + 1,2-diacyl-sn-glycerol 3-phosphate in the cytosol. Phosphatidylcholine phosphatidohydrolase (EC 3.1.4.4), encoded by hmr:Hipma_0927.
- H2O + CDP-diacylglycerol ⇌ CMP + 2 H+ + 1,2-diacyl-sn-glycerol 3-phosphate in the cytosol. CDPdiacylglycerol phosphatidylhydrolase (EC 3.6.1.26), encoded by hpc:HPPC_04400.
- CTP + 1,2-diacyl-sn-glycerol 3-phosphate ⇌ PPi + CDP-diacylglycerol in the cytosol. CTP:phosphatidate cytidyltransferase (EC 2.7.7.41), encoded by hpc:HPPC_01075.
- Glycerol-3-phosphate + CDP-diacylglycerol ⇌ Phosphatidylglycerophosphate + CMP + H+ in the cytosol. CDPdiacylglycerol:sn-glycerol-3-phosphate 3-phosphatidyltransferase (EC 2.7.8.5), encoded by hpc:HPPC_02170.
- H2O + Phosphatidylglycerophosphate ⇌ Phosphate + Phosphatidylglycerol in the cytosol. Phosphatidylglycerophosphate phosphohydrolase (EC 3.1.3.27), encoded by hpc:HPPC_03735.
- 2 Phosphatidylglycerol ⇌ Glycerol + Cardiolipin in the cytosol. cardiolipin synthase (EC 2.7.8.-), encoded by acit:HPK19_19135.
- NAD + Glycerol-3-phosphate ⇌ NADH + H+ + Glycerone-phosphate in the cytosol. 1.1.1.8-RXN (EC 1.1.1.94), encoded by hpg:HPG27_909.
- NADP + Glycerol-3-phosphate ⇌ NADPH + H+ + Glycerone-phosphate in the cytosol. Glycerol-3-Phosphate Dehydrogenase (Nad(P)+)-(Nadp) (EC 1.1.1.94), encoded by hpg:HPG27_909.

Genes: hpc:HPPC_02460, hpc:HPPC_02170, lbj:LBJ_1632, hhq:HPSH169_06750, hmr:Hipma_0927, hpc:HPPC_04400, acit:HPK19_19135, hpc:HPPC_01075, hpc:HPPC_03735, hpg:HPG27_909

Subsystem: Glycerophospholipid metabolism